Nitrogen metabolism in Streptococcus uberis
Subsystem of 1349.244 (emmamglass/PATHGENN), a genome-scale metabolic model of Streptococcus uberis. It holds 4 reactions and 8 genes.
The model file names no subsystems; reactions are grouped by the subsystem or pathway that their identifiers have in BiGG, VMH, KEGG or MetaCyc, so a group may be only a fragment of its pathway.
The model names genes by KEGG entries, such as sub:SUB1324. These are probably homologs, not this organism's own genes.

1. ATP:carbamate phosphotransferase (rxn01016_c), EC 2.7.2.2
   Carbamate + ATP <=> ADP + Carbamoylphosphate  (cytosol)
   Genes: haxi:HAALTHF_04080n or sub:SUB1324 or sub:SUB0735 or sub:SUB0734

2. ethylnitronate:oxygen 2-oxidoreductase (nitrite-forming) (rxn14250_c), EC 1.13.12.16
   Ethylnitronate + O2 + H+ + FMNH2 <=> H2O + FMN + Acetaldehyde + Nitrite  (cytosol)
   Genes: abut:Ami103574_14870

3. ammonium-hydroxide:NADP+ oxidoreductase (rxn14028_c), EC 1.7.1.4
   Nitrite + 3 NADH + 4 H+ => NH4OH + H2O + 3 NAD  (cytosol)
   Genes: ccb:Clocel_3480 or esh:C1N69_12800 or cia:BEN51_09555

4. Ammonia:ferredoxin oxidoreductase (rxn05893_c), EC 1.7.7.1
   2 H2O + NH3 + 6 Oxidizedferredoxin <=> 7 H+ + Nitrite + 6 Reducedferredoxin  (cytosol)